Pathway: Arginine and proline metabolism - Streptomyces sp. YIM 121038
KEGG pathway styi00330
Organism: Streptomyces sp. YIM 121038 (Prokaryotes > Bacteria > Actinomycetota > Streptomyces)
Projected from a reference pathway through KEGG orthologs, so not all of it need apply to this organism.
Class: Metabolism > Amino acid metabolism

## Polyamine biosynthesis, arginine => agmatine => putrescine => spermidine (module M00133, complete in this genome)
1) L-Arginine => Agmatine. L-Arginine <=> Agmatine + CO2 (R00566, EC 4.1.1.19). Catalysed by arginine decarboxylase: speA (C9F11_22010).
2) Agmatine => Putrescine. Agmatine + H2O <=> Putrescine + Urea (R01157, EC 3.5.3.11). Catalysed by agmatinase: pah2 (C9F11_34190).
3) New starting compound: S-Adenosyl-L-methionine => S-Adenosylmethioninamine. S-Adenosyl-L-methionine + H+ <=> S-Adenosylmethioninamine + CO2 (R00178, EC 4.1.1.50). Catalysed by S-adenosylmethionine decarboxylase: C9F11_39045.
4) S-Adenosylmethioninamine + Putrescine => Spermidine. S-Adenosylmethioninamine + Putrescine <=> 5'-Methylthioadenosine + Spermidine (R01920, EC 2.5.1.16). Catalysed by spermidine synthase: speE1 (C9F11_22305).

## Proline metabolism (module M00972, complete in this genome)
1) L-Ornithine <=> L-Glutamate 5-semialdehyde. L-Ornithine + 2-Oxoglutarate <=> L-Glutamate 5-semialdehyde + L-Glutamate (R00667, EC 2.6.1.13). Catalysed by ornithine--oxo-acid transaminase: rocD (C9F11_25375), patA2 (C9F11_33365).
2) L-Glutamate 5-semialdehyde <=> (S)-1-Pyrroline-5-carboxylate. L-Glutamate 5-semialdehyde <=> (S)-1-Pyrroline-5-carboxylate + H2O (R03314). Non-enzymatic.
3) (S)-1-Pyrroline-5-carboxylate <=> L-Proline. L-Proline + NAD+ <=> (S)-1-Pyrroline-5-carboxylate + NADH + H+ (R01248, EC 1.5.1.2). Catalysed by pyrroline-5-carboxylate reductase: proC (C9F11_23540). Alternatively: L-Proline + NADP+ <=> (S)-1-Pyrroline-5-carboxylate + NADPH + H+ (R01251, EC 1.5.1.2). Catalysed by pyrroline-5-carboxylate reductase: proC.
4) L-Proline => (S)-1-Pyrroline-5-carboxylate. L-Proline + Quinone <=> (S)-1-Pyrroline-5-carboxylate + Hydroquinone (R01253, EC 1.5.5.2). Catalysed by proline dehydrogenase: fadM2 (C9F11_28610).

## Polyamine biosynthesis, arginine => ornithine => putrescine (module M00134, complete in this genome)
1) L-Arginine => L-Ornithine. L-Arginine + H2O <=> L-Ornithine + Urea (R00551, EC 3.5.3.1). Catalysed by arginase: arg (C9F11_32235). Alternatively: L-Arginine + 2 H2O <=> L-Ornithine + CO2 + 2 Ammonia (R13308, EC 3.5.3.27). Catalysed by arginine dihydrolase: C9F11_12765.
2) L-Ornithine => Putrescine. L-Ornithine <=> Putrescine + CO2 (R00670, EC 4.1.1.17). Catalysed by ornithine decarboxylase: ldc (C9F11_35700).

## Proline biosynthesis, glutamate => proline (module M00015, complete in this genome)
1) L-Glutamate => L-Glutamyl 5-phosphate. ATP + L-Glutamate <=> ADP + L-Glutamyl 5-phosphate (R00239, EC 2.7.2.11). Catalysed by glutamate 5-kinase: proB (C9F11_14500).
2) L-Glutamyl 5-phosphate => L-Glutamate 5-semialdehyde. L-Glutamate 5-semialdehyde + Orthophosphate + NADP+ <=> L-Glutamyl 5-phosphate + NADPH + H+ (R03313, EC 1.2.1.41). Catalysed by glutamate-5-semialdehyde dehydrogenase: proA1 (C9F11_14490), proA2 (C9F11_42045).
3) L-Glutamate 5-semialdehyde <=> (S)-1-Pyrroline-5-carboxylate. L-Glutamate 5-semialdehyde <=> (S)-1-Pyrroline-5-carboxylate + H2O (R03314). Non-enzymatic.
4) (S)-1-Pyrroline-5-carboxylate <=> L-Proline. Reaction R01251 (proC), as in step 3 of module M00972.

## Further reactions
* N4-Acetylaminobutanal => 4-Acetamidobutanoate. N4-Acetylaminobutanal + NAD+ + H2O <=> 4-Acetamidobutanoate + NADH + H+ (R05050, EC 1.2.1.3). Catalysed by aldehyde dehydrogenase (NAD+): ald1 (C9F11_01205), C9F11_09190, geoB1 (C9F11_13055), yfmT (C9F11_23155), aldA (C9F11_25725), geoB2 (C9F11_36270), alkH (C9F11_38760), ald4 (C9F11_45780).
* L-Glutamate 5-semialdehyde => L-Glutamate. L-Glutamate 5-semialdehyde + NADP+ + H2O <=> L-Glutamate + NADPH + H+ (R13148, EC 1.2.1.88). Catalysed by 1-pyrroline-5-carboxylate dehydrogenase: rocA1 (C9F11_28615).
* 4-Guanidinobutanamide => 4-Guanidinobutanoate. 4-Guanidinobutanamide + H2O <=> 4-Guanidinobutanoate + Ammonia (R03180, EC 3.5.1.4). Catalysed by amidase: nylA1 (C9F11_03355), nylA2 (C9F11_03880), nylA3 (C9F11_04205), aam2 (C9F11_26305), gatA2 (C9F11_34850), gatA4 (C9F11_38775), aam3 (C9F11_39530), amiE (C9F11_41665).
* Agmatine => N-Carbamoylputrescine. Agmatine + H2O <=> N-Carbamoylputrescine + Ammonia (R01416, EC 3.5.3.12). Catalysed by agmatine deiminase: aguA1 (C9F11_01965), aguA2 (C9F11_28710).
* 4-Aminobutyraldehyde => 4-Aminobutanoate. 4-Aminobutyraldehyde + NADP+ + H2O <=> 4-Aminobutanoate + NADPH + H+ (R01986, EC 1.2.1.3). Catalysed by aldehyde dehydrogenase (NAD+): ald1, C9F11_09190, geoB1, yfmT, aldA, geoB2, alkH, ald4.
* 4-Aminobutyraldehyde => 4-Aminobutanoate. 4-Aminobutyraldehyde + NAD+ + H2O <=> 4-Aminobutanoate + NADH + H+ (R02549, EC 1.2.1.3). Catalysed by aldehyde dehydrogenase (NAD+): ald1, C9F11_09190, geoB1, yfmT, aldA, geoB2, alkH, ald4.
* Creatinine => N-Methylhydantoin. Creatinine + H2O <=> N-Methylhydantoin + Ammonia (R02922, EC 3.5.4.21). Catalysed by cytosine/creatinine deaminase: codA1 (C9F11_24480); cytosine/creatinine deaminase: tadA1 (C9F11_02760).
* L-Glutamate 5-semialdehyde => L-Glutamate. L-Glutamate 5-semialdehyde + NAD+ + H2O <=> L-Glutamate + NADH + H+ (R00245, EC 1.2.1.88). Catalysed by 1-pyrroline-5-carboxylate dehydrogenase: rocA1.
* (S)-1-Pyrroline-5-carboxylate => L-Glutamate. (S)-1-Pyrroline-5-carboxylate + NAD+ + 2 H2O <=> L-Glutamate + NADH + H+ (R00707, EC 1.2.1.88). Catalysed by 1-pyrroline-5-carboxylate dehydrogenase: rocA1.
* L-1-Pyrroline-3-hydroxy-5-carboxylate => Hydroxyproline. Hydroxyproline + NAD+ <=> L-1-Pyrroline-3-hydroxy-5-carboxylate + NADH + H+ (R03291, EC 1.5.1.2). Catalysed by pyrroline-5-carboxylate reductase: proC.
* L-1-Pyrroline-3-hydroxy-5-carboxylate => Hydroxyproline. Hydroxyproline + NADP+ <=> L-1-Pyrroline-3-hydroxy-5-carboxylate + NADPH + H+ (R03293, EC 1.5.1.2). Catalysed by pyrroline-5-carboxylate reductase: proC.
* L-4-Hydroxyglutamate semialdehyde => L-erythro-4-Hydroxyglutamate. L-erythro-4-Hydroxyglutamate + NADH + H+ <=> L-4-Hydroxyglutamate semialdehyde + NAD+ + H2O (R05051, EC 1.2.1.88). Catalysed by 1-pyrroline-5-carboxylate dehydrogenase: rocA1.
* L-erythro-4-Hydroxyglutamate => (4R)-4-Hydroxy-2-oxoglutarate. L-erythro-4-Hydroxyglutamate + 2-Oxoglutarate <=> (4R)-4-Hydroxy-2-oxoglutarate + L-Glutamate (R05052, EC 2.6.1.1). Catalysed by aspartate aminotransferase: C9F11_24540.
* L-1-Pyrroline-3-hydroxy-5-carboxylate => L-erythro-4-Hydroxyglutamate. L-1-Pyrroline-3-hydroxy-5-carboxylate + NAD+ + 2 H2O <=> L-erythro-4-Hydroxyglutamate + NADH + H+ (R04444, EC 1.2.1.88). Catalysed by 1-pyrroline-5-carboxylate dehydrogenase: rocA1.
* L-1-Pyrroline-3-hydroxy-5-carboxylate => L-erythro-4-Hydroxyglutamate. L-1-Pyrroline-3-hydroxy-5-carboxylate + NADP+ + 2 H2O <=> L-erythro-4-Hydroxyglutamate + NADPH + H+ (R04445, EC 1.2.1.88). Catalysed by 1-pyrroline-5-carboxylate dehydrogenase: rocA1.
* L-Proline <=> D-Proline (R01255, EC 5.1.1.4). Catalysed by proline racemase: C9F11_04970, C9F11_05190.
* D-Proline => 1-Pyrroline-2-carboxylate. D-Proline + Oxygen <=> 1-Pyrroline-2-carboxylate + Hydrogen peroxide (R02894, EC 1.4.3.3). Catalysed by D-amino-acid oxidase: C9F11_33210.
* Peptide => L-Proline. Peptide + H2O <=> L-Proline + Peptide (R00135, EC 3.4.11.5). Catalysed by proline iminopeptidase: pip3 (C9F11_41920).

## Other genes on the map
* gbh (C9F11_15350): (GenBank) Guanidinobutyrase [K25365; EC 3.5.3.7, 3.5.3.10]

## Modules complete in this genome
* Polyamine biosynthesis, arginine => ornithine => putrescine (M00134)
* Polyamine biosynthesis, arginine => agmatine => putrescine => spermidine (M00133)
* Proline biosynthesis, glutamate => proline (M00015)
* Proline degradation, proline => glutamate (M00970)
* Proline metabolism (M00972)
